Pathway: Biosynthesis of cofactors - Peribacillus psychrosaccharolyticus (part 1 of 2)
KEGG pathway ppsr01240
Organism: Peribacillus psychrosaccharolyticus (Prokaryotes > Bacteria > Bacilli > Peribacillus)
Derived from the reference map by orthology, which does not show that the pathway is active here.
Class: Pathway map

## Riboflavin biosynthesis, plants and bacteria, GTP => riboflavin/FMN/FAD (module M00125, complete in this genome)
(1) GTP => 2,5-Diamino-6-(5-phospho-D-ribosylamino)pyrimidin-4(3H)-one. GTP + 4 H2O <=> Formate + 2,5-Diamino-6-(5-phospho-D-ribosylamino)pyrimidin-4(3H)-one + 2 Orthophosphate (R00425, EC 3.5.4.25). Catalysed by 3,4-dihydroxy 2-butanone 4-phosphate synthase / GTP cyclohydrolase II: I6J18_11455.
(2) 2,5-Diamino-6-(5-phospho-D-ribosylamino)pyrimidin-4(3H)-one => 5-Amino-6-(5'-phosphoribosylamino)uracil. 2,5-Diamino-6-(5-phospho-D-ribosylamino)pyrimidin-4(3H)-one + H2O <=> 5-Amino-6-(5'-phosphoribosylamino)uracil + Ammonia (R03459, EC 3.5.4.26). Catalysed by diaminohydroxyphosphoribosylaminopyrimidine deaminase / 5-amino-6-(5-phosphoribosylamino)uracil reductase: ribD (I6J18_11465).
(3) 5-Amino-6-(5'-phosphoribosylamino)uracil => 5-Amino-6-(5'-phospho-D-ribitylamino)uracil. 5-Amino-6-(5'-phospho-D-ribitylamino)uracil + NADP+ <=> 5-Amino-6-(5'-phosphoribosylamino)uracil + NADPH + H+ (R03458, EC 1.1.1.193). Catalysed by diaminohydroxyphosphoribosylaminopyrimidine deaminase / 5-amino-6-(5-phosphoribosylamino)uracil reductase: ribD.
(4) 5-Amino-6-(5'-phospho-D-ribitylamino)uracil => 5-Amino-6-(1-D-ribitylamino)uracil. 5-Amino-6-(5'-phospho-D-ribitylamino)uracil + H2O <=> 5-Amino-6-(1-D-ribitylamino)uracil + Orthophosphate (R07280, EC 3.1.3.104). Catalysed by 5-amino-6-(5-phospho-D-ribitylamino)uracil phosphatase: I6J18_09680.
(5) New starting compound: D-Ribulose 5-phosphate => L-3,4-Dihydroxybutan-2-one 4-phosphate. D-Ribulose 5-phosphate <=> L-3,4-Dihydroxybutan-2-one 4-phosphate + Formate (R07281, EC 4.1.99.12). Catalysed by 3,4-dihydroxy 2-butanone 4-phosphate synthase / GTP cyclohydrolase II: I6J18_11455.
(6) 5-Amino-6-(1-D-ribitylamino)uracil + L-3,4-Dihydroxybutan-2-one 4-phosphate => 6,7-Dimethyl-8-(D-ribityl)lumazine. 5-Amino-6-(1-D-ribitylamino)uracil + L-3,4-Dihydroxybutan-2-one 4-phosphate <=> 6,7-Dimethyl-8-(D-ribityl)lumazine + 2 H2O + Orthophosphate (R04457, EC 2.5.1.78). Catalysed by 6,7-dimethyl-8-ribityllumazine synthase: I6J18_11450.
(7) 6,7-Dimethyl-8-(D-ribityl)lumazine => Riboflavin. 2 6,7-Dimethyl-8-(D-ribityl)lumazine <=> Riboflavin + 5-Amino-6-(1-D-ribitylamino)uracil (R00066, EC 2.5.1.9). Catalysed by riboflavin synthase: ribE (I6J18_11460).
(8) Riboflavin => FMN. ATP + Riboflavin <=> ADP + FMN (R00549, EC 2.7.1.26). Catalysed by riboflavin kinase / FMN adenylyltransferase: ribF (I6J18_06375).
(9) FMN => FAD. ATP + FMN <=> Diphosphate + FAD (R00161, EC 2.7.7.2). Catalysed by riboflavin kinase / FMN adenylyltransferase: ribF.

## Menaquinone biosynthesis, chorismate (+ polyprenyl-PP) => menaquinol (module M00116, complete in this genome)
(1) Chorismate <=> Isochorismate (R01717, EC 5.4.4.2). Catalysed by menaquinone-specific isochorismate synthase: I6J18_17795.
(2) Isochorismate => 2-Succinyl-5-enolpyruvyl-6-hydroxy-3-cyclohexene-1-carboxylate. Isochorismate + 2-Oxoglutarate <=> 2-Succinyl-5-enolpyruvyl-6-hydroxy-3-cyclohexene-1-carboxylate + CO2 (R08165, EC 2.2.1.9). Catalysed by 2-succinyl-5-enolpyruvyl-6-hydroxy-3-cyclohexene-1-carboxylate synthase: menD (I6J18_17800).
(3) 2-Succinyl-5-enolpyruvyl-6-hydroxy-3-cyclohexene-1-carboxylate => (1R,6R)-6-Hydroxy-2-succinylcyclohexa-2,4-diene-1-carboxylate. 2-Succinyl-5-enolpyruvyl-6-hydroxy-3-cyclohexene-1-carboxylate <=> (1R,6R)-6-Hydroxy-2-succinylcyclohexa-2,4-diene-1-carboxylate + Pyruvate (R08166, EC 4.2.99.20). Catalysed by 2-succinyl-6-hydroxy-2,4-cyclohexadiene-1-carboxylate synthase: menH (I6J18_17805).
(4) (1R,6R)-6-Hydroxy-2-succinylcyclohexa-2,4-diene-1-carboxylate => 2-Succinylbenzoate. 2-Succinylbenzoate + H2O <=> (1R,6R)-6-Hydroxy-2-succinylcyclohexa-2,4-diene-1-carboxylate (R04031, EC 4.2.1.113). Catalysed by o-succinylbenzoate synthase: menC (I6J18_17820).
(5) 2-Succinylbenzoate => 2-Succinylbenzoyl-CoA. ATP + 2-Succinylbenzoate + CoA <=> AMP + Diphosphate + 2-Succinylbenzoyl-CoA (R04030, EC 6.2.1.26). Catalysed by o-succinylbenzoate---CoA ligase: I6J18_17815.
(6) 2-Succinylbenzoyl-CoA => 1,4-Dihydroxy-2-naphthoyl-CoA. 2-Succinylbenzoyl-CoA <=> 1,4-Dihydroxy-2-naphthoyl-CoA + H2O (R07263, EC 4.1.3.36). Catalysed by naphthoate synthase: menB (I6J18_17810).
(7) 1,4-Dihydroxy-2-naphthoyl-CoA => 1,4-Dihydroxy-2-naphthoate. 1,4-Dihydroxy-2-naphthoyl-CoA + H2O <=> 1,4-Dihydroxy-2-naphthoate + CoA (R07262, EC 3.1.2.28). Catalysed by 1,4-dihydroxy-2-naphthoyl-CoA hydrolase: I6J18_17085.
(8) 1,4-Dihydroxy-2-naphthoate + all-trans-Polyprenyl diphosphate => Demethylmenaquinol. all-trans-Polyprenyl diphosphate + 1,4-Dihydroxy-2-naphthoate <=> Demethylmenaquinol + Diphosphate + CO2 (R10757, EC 2.5.1.74). Catalysed by 1,4-dihydroxy-2-naphthoate polyprenyltransferase: I6J18_17790.
(9) Demethylmenaquinol => Menaquinol. Demethylmenaquinol + S-Adenosyl-L-methionine <=> Menaquinol + S-Adenosyl-L-homocysteine (R09736, EC 2.1.1.163). Catalysed by demethylmenaquinone methyltransferase / 2-methoxy-6-polyprenyl-1,4-benzoquinol methylase: I6J18_21640.

## Heme biosynthesis, bacteria, glutamyl-tRNA => coproporphyrin III => heme (module M00926, complete in this genome)
(1) L-Glutamyl-tRNA(Glu) => (S)-4-Amino-5-oxopentanoate. L-Glutamyl-tRNA(Glu) + NADPH + H+ <=> (S)-4-Amino-5-oxopentanoate + tRNA(Glu) + NADP+ (R04109, EC 1.2.1.70). Catalysed by glutamyl-tRNA reductase: I6J18_19020.
(2) (S)-4-Amino-5-oxopentanoate => 5-Aminolevulinate. 5-Aminolevulinate <=> (S)-4-Amino-5-oxopentanoate (R02272, EC 5.4.3.8). Catalysed by glutamate-1-semialdehyde 2,1-aminomutase: I6J18_10825, hemL (I6J18_19045).
(3) 5-Aminolevulinate => Porphobilinogen. 2 5-Aminolevulinate <=> Porphobilinogen + 2 H2O (R00036, EC 4.2.1.24). Catalysed by porphobilinogen synthase: hemB (I6J18_19040).
(4) Porphobilinogen => Hydroxymethylbilane. 4 Porphobilinogen + H2O <=> Hydroxymethylbilane + 4 Ammonia (R00084, EC 2.5.1.61). Catalysed by hydroxymethylbilane synthase: hemC (I6J18_19030).
(5) Hydroxymethylbilane => Uroporphyrinogen III. Hydroxymethylbilane <=> Uroporphyrinogen III + H2O (R03165, EC 4.2.1.75). Catalysed by uroporphyrinogen-III synthase: I6J18_19035.
(6) Uroporphyrinogen III => Coproporphyrinogen III. Uroporphyrinogen III <=> Coproporphyrinogen III + 4 CO2 (R03197, EC 4.1.1.37). Catalysed by uroporphyrinogen decarboxylase: hemE (I6J18_09935).
(7) Coproporphyrinogen III => Coproporphyrin III. Coproporphyrinogen III + 3 Oxygen <=> Coproporphyrin III + 3 Hydrogen peroxide (R04178, EC 1.3.3.15). Catalysed by protoporphyrinogen/coproporphyrinogen III oxidase: hemY (I6J18_09925), I6J18_13255.
(8) Coproporphyrin III => Fe-coproporphyrin III. Fe-coproporphyrin III + 2 H+ <=> Coproporphyrin III + Fe2+ (R11329, EC 4.99.1.9). Catalysed by protoporphyrin/coproporphyrin ferrochelatase: hemH (I6J18_09930).
(9) Fe-coproporphyrin III => Heme. Fe-coproporphyrin III + 2 Hydrogen peroxide <=> Heme + 2 CO2 + 4 H2O (R11522, EC 1.3.98.5). Catalysed by hydrogen peroxide-dependent heme synthase: I6J18_15355.

## Tetrahydrofolate biosynthesis, GTP => THF (module M00126, complete in this genome)
(1) GTP => Formamidopyrimidine nucleoside triphosphate. GTP + H2O <=> Formamidopyrimidine nucleoside triphosphate (R00428, EC 3.5.4.16). Catalysed by GTP cyclohydrolase IA: folE (I6J18_21625).
(2) Formamidopyrimidine nucleoside triphosphate => 2,5-Diaminopyrimidine nucleoside triphosphate. Formamidopyrimidine nucleoside triphosphate + H2O <=> 2,5-Diaminopyrimidine nucleoside triphosphate + Formate (R05046, EC 3.5.4.16). Catalysed by GTP cyclohydrolase IA: folE.
(3) 2,5-Diaminopyrimidine nucleoside triphosphate <=> 2,5-Diamino-6-(5'-triphosphoryl-3',4'-trihydroxy-2'-oxopentyl)-amino-4-oxopyrimidine (R05048, EC 3.5.4.16). Catalysed by GTP cyclohydrolase IA: folE.
(4) 2,5-Diamino-6-(5'-triphosphoryl-3',4'-trihydroxy-2'-oxopentyl)-amino-4-oxopyrimidine => 7,8-Dihydroneopterin 3'-triphosphate. 7,8-Dihydroneopterin 3'-triphosphate + H2O <=> 2,5-Diamino-6-(5'-triphosphoryl-3',4'-trihydroxy-2'-oxopentyl)-amino-4-oxopyrimidine (R04639, EC 3.5.4.16). Catalysed by GTP cyclohydrolase IA: folE.
(5) 7,8-Dihydroneopterin 3'-triphosphate => Dihydroneopterin phosphate. Reaction R04638. No gene is listed for this step.
(6) Dihydroneopterin phosphate => 7,8-Dihydroneopterin. Reaction R04621. No gene is listed for this step.
- Alternative to steps 5-6: 7,8-Dihydroneopterin 3'-triphosphate => 7,8-Dihydroneopterin. 7,8-Dihydroneopterin 3'-triphosphate + 3 H2O <=> 7,8-Dihydroneopterin + 3 Orthophosphate (R04620, EC 3.1.3.1). Catalysed by alkaline phosphatase: I6J18_04590, I6J18_15935.
(7) 7,8-Dihydroneopterin => 6-(Hydroxymethyl)-7,8-dihydropterin. 7,8-Dihydroneopterin <=> Glycolaldehyde + 6-(Hydroxymethyl)-7,8-dihydropterin (R03504, EC 4.1.2.25). Catalysed by 7,8-dihydroneopterin aldolase/epimerase/oxygenase: folB (I6J18_14055).
(8) 6-(Hydroxymethyl)-7,8-dihydropterin => 6-Hydroxymethyl-7,8-dihydropterin diphosphate. ATP + 6-(Hydroxymethyl)-7,8-dihydropterin <=> AMP + 6-Hydroxymethyl-7,8-dihydropterin diphosphate (R03503, EC 2.7.6.3). Catalysed by 2-amino-4-hydroxy-6-hydroxymethyldihydropteridine diphosphokinase: folK (I6J18_14050).
(9) From the product of step 7: 6-(Hydroxymethyl)-7,8-dihydropterin => Dihydropteroate. 6-(Hydroxymethyl)-7,8-dihydropterin + 4-Aminobenzoate <=> Dihydropteroate + H2O (R03066, EC 2.5.1.15). Catalysed by dihydropteroate synthase: folP (I6J18_14060).
(10) From the product of step 8: 6-Hydroxymethyl-7,8-dihydropterin diphosphate => Dihydropteroate. 6-Hydroxymethyl-7,8-dihydropterin diphosphate + 4-Aminobenzoate <=> Diphosphate + Dihydropteroate (R03067, EC 2.5.1.15). Catalysed by dihydropteroate synthase: folP.
(11) Dihydropteroate => Dihydrofolate. ATP + Dihydropteroate + L-Glutamate <=> ADP + Orthophosphate + Dihydrofolate (R02237, EC 6.3.2.12, 6.3.2.17). Catalysed by dihydrofolate synthase / folylpolyglutamate synthase: I6J18_19065.
(12) Dihydrofolate <=> Tetrahydrofolate. Tetrahydrofolate + NAD+ <=> Dihydrofolate + NADH + H+ (R00936, EC 1.5.1.3). Catalysed by dihydrofolate reductase: I6J18_22195. Alternatively: Tetrahydrofolate + NADP+ <=> Dihydrofolate + NADPH + H+ (R00939, EC 1.5.1.3). Catalysed by dihydrofolate reductase: I6J18_22195.

## Pyrimidine ribonucleotide biosynthesis, UMP => UDP/UTP,CDP/CTP (module M00052, complete in this genome)
(1) UMP <=> UDP. ATP + UMP <=> ADP + UDP (R00158, EC 2.7.4.22). Catalysed by uridylate kinase: I6J18_06455.
(2) UDP <=> UTP. ATP + UDP <=> ADP + UTP (R00156, EC 2.7.4.6). Catalysed by nucleoside-diphosphate kinase: ndk (I6J18_21650).
(3) UTP => CTP. ATP + UTP + Ammonia <=> ADP + Orthophosphate + CTP (R00571, EC 6.3.4.2). Catalysed by CTP synthase: I6J18_15480. Alternatively: ATP + UTP + L-Glutamine + H2O <=> ADP + Orthophosphate + CTP + L-Glutamate (R00573, EC 6.3.4.2). Catalysed by CTP synthase: I6J18_15480.
(4) CTP <=> CDP. ATP + CDP <=> ADP + CTP (R00570, EC 2.7.4.6). Catalysed by nucleoside-diphosphate kinase: ndk.

## Pantothenate biosynthesis, valine/L-aspartate => pantothenate (module M00119, complete in this genome)
(1) L-Valine <=> 3-Methyl-2-oxobutanoic acid. L-Valine + 2-Oxoglutarate <=> 3-Methyl-2-oxobutanoic acid + L-Glutamate (R01214, EC 2.6.1.42). Catalysed by branched-chain amino acid aminotransferase: I6J18_03805.
(2) 3-Methyl-2-oxobutanoic acid => 2-Dehydropantoate. 5,10-Methylenetetrahydrofolate + 3-Methyl-2-oxobutanoic acid + H2O <=> Tetrahydrofolate + 2-Dehydropantoate (R01226, EC 2.1.2.11). Catalysed by 3-methyl-2-oxobutanoate hydroxymethyltransferase: panB (I6J18_21775).
(3) 2-Dehydropantoate => (R)-Pantoate. (R)-Pantoate + NADP+ <=> 2-Dehydropantoate + NADPH + H+ (R02472, EC 1.1.1.169). Catalysed by 2-dehydropantoate 2-reductase: I6J18_01700, I6J18_07185, I6J18_11615.
(4) New starting compound: L-Aspartate => beta-Alanine. L-Aspartate <=> beta-Alanine + CO2 (R00489, EC 4.1.1.11). Catalysed by aspartate 1-decarboxylase: panD (I6J18_21785).
(5) (R)-Pantoate + beta-Alanine => Pantothenate. ATP + (R)-Pantoate + beta-Alanine <=> AMP + Diphosphate + Pantothenate (R02473, EC 6.3.2.1). Catalysed by pantoate--beta-alanine ligase: I6J18_21780.

## Coenzyme A biosynthesis, pantothenate => CoA (module M00120, complete in this genome)
(1) Pantothenate => D-4'-Phosphopantothenate. ATP + Pantothenate <=> ADP + D-4'-Phosphopantothenate (R03018, EC 2.7.1.33). Catalysed by type I pantothenate kinase: I6J18_18035; type III pantothenate kinase: I6J18_14080; type II pantothenate kinase: I6J18_05720.
(2) D-4'-Phosphopantothenate => (R)-4'-Phosphopantothenoyl-L-cysteine. CTP + D-4'-Phosphopantothenate + L-Cysteine <=> CMP + Diphosphate + (R)-4'-Phosphopantothenoyl-L-cysteine (R04231, EC 6.3.2.5). Catalysed by phosphopantothenoylcysteine decarboxylase / phosphopantothenate---cysteine ligase: coaBC (I6J18_06970).
(3) (R)-4'-Phosphopantothenoyl-L-cysteine => Pantetheine 4'-phosphate. (R)-4'-Phosphopantothenoyl-L-cysteine <=> Pantetheine 4'-phosphate + CO2 (R03269, EC 4.1.1.36). Catalysed by phosphopantothenoylcysteine decarboxylase / phosphopantothenate---cysteine ligase: coaBC.
(4) Pantetheine 4'-phosphate => Dephospho-CoA. ATP + Pantetheine 4'-phosphate <=> Diphosphate + Dephospho-CoA (R03035, EC 2.7.7.3). Catalysed by pantetheine-phosphate adenylyltransferase: coaD (I6J18_07235).
(5) Dephospho-CoA => CoA. ATP + Dephospho-CoA <=> ADP + CoA (R00130, EC 2.7.1.24). Catalysed by dephospho-CoA kinase: I6J18_18635.

## Molybdenum cofactor biosynthesis, GTP => molybdenum cofactor (module M00880, complete in this genome)
(1) GTP => (8S)-3',8-Cyclo-7,8-dihydroguanosine 5'-triphosphate. GTP + S-Adenosyl-L-methionine + Reduced acceptor <=> (8S)-3',8-Cyclo-7,8-dihydroguanosine 5'-triphosphate + 5'-Deoxyadenosine + L-Methionine + Acceptor (R09394, EC 4.1.99.22). Catalysed by GTP 3',8-cyclase: moaA (I6J18_09665).
(2) (8S)-3',8-Cyclo-7,8-dihydroguanosine 5'-triphosphate => Precursor Z. (8S)-3',8-Cyclo-7,8-dihydroguanosine 5'-triphosphate + H2O <=> Precursor Z + Diphosphate (R11372, EC 4.6.1.17). Catalysed by cyclic pyranopterin monophosphate synthase: moaC (I6J18_12690).
(3) Precursor Z => Molybdopterin. Precursor Z + 2 Thiocarboxy-[sulfur-carrier protein] <=> Molybdopterin + 2 Sulfur-carrier protein (R09395, EC 2.8.1.12). Catalysed by molybdopterin synthase catalytic subunit: I6J18_15310.
(4) Molybdopterin => Adenylated molybdopterin. ATP + Molybdopterin <=> Diphosphate + Adenylated molybdopterin (R09726, EC 2.7.7.75). Catalysed by molybdopterin adenylyltransferase: I6J18_18455.
(5) Adenylated molybdopterin => Molybdoenzyme molybdenum cofactor. Adenylated molybdopterin + Molybdate <=> Molybdoenzyme molybdenum cofactor + AMP + H2O (R09735, EC 2.10.1.1). Catalysed by molybdopterin molybdotransferase: I6J18_11340.

## Adenine ribonucleotide biosynthesis, IMP => ADP,ATP (module M00049, complete in this genome)
(1) IMP => N6-(1,2-Dicarboxyethyl)-AMP. GTP + IMP + L-Aspartate <=> GDP + Orthophosphate + N6-(1,2-Dicarboxyethyl)-AMP (R01135, EC 6.3.4.4). Catalysed by adenylosuccinate synthase: I6J18_14585.
(2) N6-(1,2-Dicarboxyethyl)-AMP => AMP. N6-(1,2-Dicarboxyethyl)-AMP <=> Fumarate + AMP (R01083, EC 4.3.2.2). Catalysed by adenylosuccinate lyase: purB (I6J18_12310).
(3) AMP => ADP. ATP + AMP <=> 2 ADP (R00127, EC 2.7.4.3). Catalysed by adenylate kinase: I6J18_13695.
(4) ADP => ATP. ATP + NDP <=> ADP + Nucleoside triphosphate (R00331, EC 2.7.4.6). Catalysed by nucleoside-diphosphate kinase: ndk.

## Lipoic acid biosynthesis, animals and bacteria, octanoyl-ACP => dihydrolipoyl-H => dihydrolipoyl-E2 (module M00883, complete in this genome)
(1) Octanoyl-[acp] => [Glycine cleavage system H]-N6-octanoyl-L-lysine. Octanoyl-[acp] + Glycine cleavage system H <=> [Glycine cleavage system H]-N6-octanoyl-L-lysine + Acyl-carrier protein (R12428, EC 2.3.1.181). Catalysed by lipoyl(octanoyl) transferase: I6J18_20800.
(2) [Glycine cleavage system H]-N6-octanoyl-L-lysine => Dihydrolipoylprotein. [Glycine cleavage system H]-N6-octanoyl-L-lysine + [Fe-S] cluster scaffold protein carrying a [4Fe-4S]2+ cluster + 2 S-Adenosyl-L-methionine + 2 Reduced [2Fe-2S] ferredoxin + 8 H+ <=> Dihydrolipoylprotein + [Fe-S] cluster scaffold protein + 2 Hydrogen sulfide + 4 Fe2+ + 2 L-Methionine + 2 5'-Deoxyadenosine + 2 Oxidized [2Fe-2S] ferredoxin (R12424, EC 2.8.1.8). Catalysed by lipoyl synthase: lipA (I6J18_16940).
(3) Dihydrolipoylprotein => Enzyme N6-(dihydrolipoyl)lysine. Dihydrolipoylprotein + Lipoyl-carrier protein E2 <=> Glycine cleavage system H + Enzyme N6-(dihydrolipoyl)lysine (R12432, EC 2.3.1.204). Catalysed by lipoyl-[GcvH]:protein N-lipoyltransferase: I6J18_15365.

## Heme biosynthesis, plants and bacteria, glutamate => heme (module M00121, partly present)
(1) L-Glutamate => L-Glutamyl-tRNA(Glu). tRNA(Glu) + L-Glutamate + ATP <=> L-Glutamyl-tRNA(Glu) + Diphosphate + AMP (R05578, EC 6.1.1.24). Catalysed by nondiscriminating glutamyl-tRNA synthetase: I6J18_13915.
(2) L-Glutamyl-tRNA(Glu) => (S)-4-Amino-5-oxopentanoate. Reaction R04109 (I6J18_19020), as in step 1 of module M00926.
(3) (S)-4-Amino-5-oxopentanoate => 5-Aminolevulinate. Reaction R02272 (I6J18_10825, hemL), as in step 2 of module M00926.
(4) 5-Aminolevulinate => Porphobilinogen. Reaction R00036 (hemB), as in step 3 of module M00926.
(5) Porphobilinogen => Hydroxymethylbilane. Reaction R00084 (hemC), as in step 4 of module M00926.
(6) Hydroxymethylbilane => Uroporphyrinogen III. Reaction R03165 (I6J18_19035), as in step 5 of module M00926.
(7) Uroporphyrinogen III => Coproporphyrinogen III. Reaction R03197 (hemE), as in step 6 of module M00926.
(8) Coproporphyrinogen III => Protoporphyrinogen IX. Coproporphyrinogen III + 2 S-Adenosyl-L-methionine <=> Protoporphyrinogen IX + 2 CO2 + 2 L-Methionine + 2 5'-Deoxyadenosine (R06895, EC 1.3.98.3). Catalysed by oxygen-independent coproporphyrinogen III oxidase: I6J18_20300.
(9) Protoporphyrinogen IX => Protoporphyrin. Protoporphyrinogen IX + 3 Oxygen <=> Protoporphyrin + 3 Hydrogen peroxide (R03222, EC 1.3.3.4). Catalysed by protoporphyrinogen/coproporphyrinogen III oxidase: hemY, I6J18_13255.
(10) Protoporphyrin => Heme. Protoporphyrin + Fe2+ <=> Heme + 2 H+ (R00310, EC 4.98.1.1). Catalysed by protoporphyrin/coproporphyrin ferrochelatase: hemH.

## Cobalamin biosynthesis, cobyrinate a,c-diamide => cobalamin (module M00122, partly present)
(1) Cob(II)yrinate a,c diamide => Adenosyl cobyrinate a,c diamide. 2 ATP + 2 Cob(II)yrinate a,c diamide + [Reduced NADPH---hemoprotein reductase] <=> 2 Triphosphate + 2 Adenosyl cobyrinate a,c diamide + [Oxidized NADPH---hemoprotein reductase] (R12184, EC 2.5.1.17). Catalysed by cob(I)alamin adenosyltransferase: I6J18_06150, I6J18_15255.
(2) Adenosyl cobyrinate a,c diamide => Adenosyl cobyrinate hexaamide. Reaction R05225. No gene is listed for this step.
(3) Adenosyl cobyrinate hexaamide => Adenosyl cobinamide. ATP + Adenosyl cobyrinate hexaamide + (R)-1-Aminopropan-2-ol <=> ADP + Orthophosphate + Adenosyl cobinamide (R07302, EC 6.3.1.10). Catalysed by adenosylcobinamide-phosphate synthase: I6J18_15225.
(4) Adenosyl cobinamide => Adenosyl cobinamide phosphate. Adenosyl cobinamide + ATP <=> Adenosyl cobinamide phosphate + ADP (R05221, EC 2.7.1.156). Catalysed by adenosylcobinamide kinase / adenosylcobinamide-phosphate guanylyltransferase: I6J18_15235. Alternatively: Adenosyl cobinamide + GTP <=> Adenosyl cobinamide phosphate + GDP (R06558, EC 2.7.1.156). Catalysed by adenosylcobinamide kinase / adenosylcobinamide-phosphate guanylyltransferase: I6J18_15235.
